Path2Models BMID000000142214: Glucosinolate biosynthesis
Organism: Vibrio cholerae serotype O1 (strain ATCC 39541 / Ogawa 395 / O395)
3 reactions and 4 genes.
The model assigns no subsystems; reactions are grouped by the KEGG pathway of their KEGG reaction, so a group may be only a fragment of its pathway. Arrows are two-way because the pipeline did not curate directions.

reaction | equation | compartment | EC | gene rule | PMID
MNXR32586_i: L-Valine:2-oxoglutarate aminotransferase | 3-methyl-2-oxobutanoate + L-glutamate <=> L-valine zwitterion + 2-oxoglutarate | intracellular | 2.6.1.42, 2.6.1.6 | VC395_0151 or VC395_0161 or VC395_2092 or MetaCyc_GI4W_2527_MONOMER | -
MNXR31743_i: L-Isoleucine:2-oxoglutarate aminotransferase | 2-oxoglutarate + L-isoleucine zwitterion <=> (S)-3-methyl-2-oxovalerate + L-glutamate | intracellular | 2.6.1.42, 2.6.1.67 | VC395_0151 or MetaCyc_GI4W_2527_MONOMER | -
MNXR31792_i: L-Leucine:2-oxoglutarate aminotransferase | 4-methyl-2-oxopentanoate + L-glutamate <=> L-leucine zwitterion + 2-oxoglutarate | intracellular | 2.6.1.42, 2.6.1.6, 2.6.1.67 | VC395_0151 or MetaCyc_GI4W_2527_MONOMER | -